AGORA2 Pseudoalteromonas arctica A 37 1 2: Vitamin B6 metabolism
Organism: Pseudoalteromonas arctica A 37 1 2
10 reactions and 9 genes.
Reactions are grouped by the subsystem they have in other AGORA2 strains.

- D-Erythrose 4-phosphate + H2O + NAD+ <-> 4-Phospho-D-erythronate + 2 H+ + NADH in the cytoplasm. Erythrose 4-phosphate dehydrogenase (EC 1.2.1.72), encoded by gap [PARC_RS09900] or PARC_RS18440 or epd [PARC_RS14095].
- 4-Phospho-D-erythronate + NAD+ <-> H+ + NADH + 2-Oxo-3-hydroxy-4-phosphobutanoate in the cytoplasm. Erythronate 4-phosphate (4per) dehydrogenase (EC 1.1.1.290), encoded by PARC_RS05150.
- L-glutamate + 2-Oxo-3-hydroxy-4-phosphobutanoate <-> 2-Oxoglutarate + O-Phospho-4-hydroxy-L-threonine in the cytoplasm. O-Phospho-4-hydroxy-L-threonine:2-oxoglutarate aminotransferase (EC 2.6.1.52), encoded by serC [PARC_RS09280].
- H2O + O-Phospho-4-hydroxy-L-threonine -> 4-Hydroxy-L-threonine + phosphate in the cytoplasm. 4-Hydroxy-L-threonine synthase (EC 4.2.3.1), encoded by thrC [PARC_RS13980].
- NAD+ + O-Phospho-4-hydroxy-L-threonine <-> 2-Amino-3-oxo-4-phosphonooxybutyrate + H+ + NADH in the cytoplasm. NAD-dependent threonine 4-phosphate dehydrogenase (EC 1.1.1.262), encoded by pdxA [PARC_RS02705].
- 3-Amino-2-oxopropyl phosphate + 1-deoxy-D-xylulose 5-phosphate -> 2 H2O + H+ + Pyridoxine 5-phosphate + phosphate in the cytoplasm. pyridoxine 5-phosphate synthase (EC 2.6.99.2), encoded by pdxJ [PARC_RS04380].
- O2 + Pyridoxine 5-phosphate -> Hydrogen peroxide + Pyridoxal 5-phosphate in the cytoplasm. Pyridoxine 5-Phosphate Oxidase (EC 1.4.3.5), encoded by pdxH [PARC_RS04060].
- NAD+ + Pyridoxine 5-phosphate -> H+ + NADH + Pyridoxal 5-phosphate in the cytoplasm. pyridoxine 5-phosphate oxidase (anaerboic (EC 1.4.3.5), no gene assigned.
- Glyceraldehyde 3-phosphate + L-glutamine + D-ribulose 5-phosphate(2-) -> L-glutamate + 3 H2O + H+ + phosphate + Pyridoxal 5-phosphate in the cytoplasm. Pyridoxine biosynthesis glutamine amidotransferase (EC 2.4.2.-), no gene assigned.
- H2O + O2 + Pyridoxamine 5-phosphate -> Hydrogen peroxide + Ammonium + Pyridoxal 5-phosphate in the cytoplasm. Pyridoxamine 5-Phosphate Oxidase (EC 1.4.3.5), encoded by pdxH [PARC_RS04060].

Genes: thrC, gap, PARC_RS18440, epd, serC, pdxH, pdxJ, PARC_RS05150, pdxA